One subsystem of AGORA2 Helicobacter pylori Hp A 17, a genome-scale metabolic model of Helicobacter pylori Hp A 17, version 2.01: 4 reactions and 1 gene.
Reactions are grouped by the subsystem they have in other AGORA2 strains.

- Chloramphenicol + proton + Nicotinamide adenine dinucleotide phosphate - reduced ⇌ Water + Nicotinamide adenine dinucleotide phosphate + Nitrosochloramphenicol in the cytoplasm. Chloramphenicol Microbiota nitroreduction, encoded by 992036.3.715.peg.
- 4 proton [cytoplasm] + 0.5 O2 [cytoplasm] + Ubiquinol-8 [cytoplasm] → Water [cytoplasm] + 4 proton [periplasm] + Ubiquinone-8 [cytoplasm]. Cytochrome Cbb3 oxidase (Ubiquinol), periplasmatic, no gene assigned.
- Clonazepam + 3 proton + 3 Nicotinamide adenine dinucleotide phosphate - reduced ⇌ 7-Aminoclonazepam + 2 Water + 3 Nicotinamide adenine dinucleotide phosphate in the cytoplasm. Clonazepam Microbiota nitroreduction, encoded by 992036.3.715.peg.
- 3 proton + 3 Nicotinamide adenine dinucleotide phosphate - reduced + Nitrazepam, Benzalin, Neozepam ⇌ 7-Amino Nitrozepam + 2 Water + 3 Nicotinamide adenine dinucleotide phosphate in the cytoplasm. Nitrazepam Microbiota nitroreduction, encoded by 992036.3.715.peg.

Subsystem: Drug metabolism